iCN718 strain model 470.2423: Tryptophan metabolism
Organism: Acinetobacter baumannii strain 470.2423
11 reactions and 17 genes.

1. Tryptophanyl-tRNA synthetase (TRPTRS), EC 6.1.1.2
   ATP C10H12N5O13P3 + TRNA(Trp) + L-Tryptophan → AMP C10H12N5O7P + Diphosphate + L-Tryptophanyl-tRNA(Trp)  (cytosol)
   Genes: ABAYE0788

2. Amidase (AMID3), EC 3.5.1.4
   H2O + Indole 3 acetamide C10H10N2O ⇌ Indole 3 acetate C10H8NO2 + Ammonium  (cytosol)
   Genes: ABAYE1700

3. L-Formylkynurenine hydrolase (LFORKYNHYD), EC 3.7.1.3
   L Formylkynurenine C11H12N2O4 + H2O ⇌ L-Alanine + H+ + N-Formylanthranilate  (cytosol)
   Genes: ABAYE1599

4. Kynureninase (KYN), EC 3.7.1.3
   L Kynurenine C10H12N2O3 + H2O ⇌ L-Alanine + Anthranilate + H+  (cytosol)
   Genes: ABAYE1599

5. 3 Hydroxy L kynurenine hydrolase (HKYNH), EC 3.7.1.3
   H2O + 3 Hydroxy L kynurenine C10H12N2O4 ⇌ 3 Hydroxyanthranilate C7H7NO3 + L-Alanine  (cytosol)
   Genes: ABAYE1599

6. CTLSE
   2 3 Hydroxyanthranilate C7H7NO3 + 2 O2 → Cinnavalinante + 2 Hydrogen peroxide  (cytosol)
   Genes: ABAYE2270 or ABAYE2342 or ABAYE3366

7. Indole 3 pyruvate decarboxylase (INDPYRD), EC 4.1.1.43, 4.1.1.74
   H+ + Indolepyruvate C11H8NO3 ⇌ CO2 + Indole 3 acetaldehyde C10H9NO  (cytosol)
   Genes: ABAYE1030

8. Aldehyde dehydrogenase (indole-3-acetaldehyde, NAD) (ALDD20x), EC 1.2.1.3
   H2O + Indole 3 acetaldehyde C10H9NO + NAD+ → 2 H+ + Indole 3 acetate C10H8NO2 + NADH  (cytosol)
   Genes: ABAYE1028 or ABAYE1460 or ABAYE2333 or ABAYE2837

9. Aldehyde dehydrogenase  indole 3 acetaldehyde  NADP (ALDD20y), EC 1.2.1.5
   H2O + Indole 3 acetaldehyde C10H9NO + NADP+ → 2 H+ + Indole 3 acetate C10H8NO2 + NADPH  (cytosol)
   Genes: ABAYE1028 or ABAYE1460 or ABAYE2333 or ABAYE2837

10. ODH2E
   2 Oxoadipate + CoA + NAD+ → CO2 + Glutaryl-CoA mitochondria + NADH  (cytosol)
   Genes: ABAYE0780

11. MTFF
   5-Methyltetrahydrofolate + 3-(2-Aminoethyl)-1H-indol-5-ol ⇌ 5-Formyltetrahydrofolate + H2O + 5-MeOT  (cytosol)
   Genes: ABAYE0624 or ABAYE2481 or ABAYE2566 or ABAYE2771 or ABAYE2871